One subsystem of Path2Models BMID000000141391, a genome-scale metabolic model of Rhodobacter capsulatus (strain ATCC BAA-309 / NBRC 16581 / SB1003): 24 reactions and 23 genes.
The model assigns no subsystems; reactions are grouped by the KEGG pathway of their KEGG reaction, so a group may be only a fragment of its pathway. Arrows are two-way because the pipeline did not curate directions.

reaction | equation | compartment | EC | gene rule | PMID
R03898 | H2O + citraconate(2-) <=> D-erythro-3-methylmalate(2-) | intracellular | 4.2.1.35 | leuC [RCAP_rcc00081] or leuD [RCAP_rcc00082] | -
(2R,3S)-3-methylmalate:NAD+ oxidoreductase | NADH(2-) + CO(2) + 2-oxobutanoate <=> D-erythro-3-methylmalate(2-) + NAD(+) | intracellular | 1.1.1.85, 1.1.1.n5 | leuB [RCAP_rcc00085] | -
3-Isopropylmalate:NAD+ oxidoreductase | H(+) + NADH(2-) + (2S)-2-isopropyl-3-oxosuccinate(2-) <=> NAD(+) + (2R,3S)-3-isopropylmalate(2-) | intracellular | 1.1.1.85 | leuB [RCAP_rcc00085] or MetaCyc_GJIY_85_MONOMER | -
3-Isopropylmalate hydro-lyase | (2R,3S)-3-isopropylmalate(2-) <=> 2-isopropylmaleate(2-) + H2O | intracellular | 4.2.1.33 | leuC [RCAP_rcc00081] or leuD [RCAP_rcc00082] or MetaCyc_GJIY_81_MONOMER or MetaCyc_GJIY_82_MONOMER | -
2-Isopropylmalate hydro-lyase | (2S)-2-isopropylmalate(2-) <=> 2-isopropylmaleate(2-) + H2O | intracellular | 4.2.1.33 | leuC [RCAP_rcc00081] or leuD [RCAP_rcc00082] or MetaCyc_GJIY_81_MONOMER or MetaCyc_GJIY_82_MONOMER | -
L-leucine:NAD+ oxidoreductase (deaminating) | H(+) + NADH(2-) + NH4(+) + 4-methyl-2-oxopentanoate <=> L-leucine zwitterion + H2O + NAD(+) | intracellular | 1.4.1.9 | RCAP_RS13695 [RCAP_rcc02765] or RCAP_RS15940 [RCAP_rcc03227] | -
L-Leucine:2-oxoglutarate aminotransferase | 4-methyl-2-oxopentanoate + L-glutamate <=> L-leucine zwitterion + 2-oxoglutarate | intracellular | 2.6.1.42, 2.6.1.6, 2.6.1.67 | RCAP_RS13695 [RCAP_rcc02765] or RCAP_RS15940 [RCAP_rcc03227] or MetaCyc_GJIY_2803_MONOMER or MetaCyc_GJIY_3271_MONOMER | -
L-Valine:2-oxoglutarate aminotransferase | 3-methyl-2-oxobutanoate + L-glutamate <=> L-valine zwitterion + 2-oxoglutarate | intracellular | 2.6.1.42, 2.6.1.6 | RCAP_RS13695 [RCAP_rcc02765] or RCAP_RS15940 [RCAP_rcc03227] or MetaCyc_GJIY_2803_MONOMER or MetaCyc_GJIY_3271_MONOMER | -
L-Isoleucine:2-oxoglutarate aminotransferase | 2-oxoglutarate + L-isoleucine zwitterion <=> (S)-3-methyl-2-oxovalerate + L-glutamate | intracellular | 2.6.1.42, 2.6.1.67 | RCAP_RS13695 [RCAP_rcc02765] or RCAP_RS15940 [RCAP_rcc03227] or MetaCyc_GJIY_2803_MONOMER or MetaCyc_GJIY_3271_MONOMER | -
(R)-2,3-Dihydroxy-3-methylpentanoate hydro-lyase | H2O + (S)-3-methyl-2-oxovalerate <=> (2R,3R)-2,3-dihydroxy-3-methylpentanoate | intracellular | 4.2.1.9 | ilvD [RCAP_rcc02993] or MetaCyc_GJIY_3033_MONOMER | -
(R)-2,3-Dihydroxy-3-methylpentanoate:NADP+ oxidoreductase (isomerizing) | H(+) + (R)-3-hydroxy-3-methyl-2-oxopentanoate + NADPH <=> (2R,3R)-2,3-dihydroxy-3-methylpentanoate + NADP(+) | intracellular | 1.1.1.86 | ilvC [RCAP_rcc01214] | -
(R)-2,3-Dihydroxy-3-methylbutanoate:NADP+ oxidoreductase (isomerizing) | H(+) + 3-hydroxy-3-methyl-2-oxobutanoate + NADPH <=> NADP(+) + 2,3-dihydroxy-3-methylbutanoate | intracellular | 1.1.1.86 | ilvC [RCAP_rcc01214] | -
2,3-Dihydroxy-3-methylbutanoate hydro-lyase | 2,3-dihydroxy-3-methylbutanoate <=> H2O + 3-methyl-2-oxobutanoate | intracellular | 4.2.1.9 | ilvD [RCAP_rcc02993] or MetaCyc_GJIY_3033_MONOMER | -
acetyl-CoA:3-methyl-2-oxobutanoate C-acetyltransferase (thioester-hydrolysing, carboxymethyl-forming) | H2O + acetyl-CoA(4-) + 3-methyl-2-oxobutanoate <=> H(+) + CoA + (2S)-2-isopropylmalate(2-) | intracellular | 2.3.3.13, 4.1.3.12 | RCAP_RS06735 [RCAP_rcc01363] or cimA [RCAP_rcc01756] or MetaCyc_GJIY_1781_MONOMER or MetaCyc_GJIY_1381_MONOMER | -
L-Valine:pyruvate aminotransferase | 3-methyl-2-oxobutanoate + L-alanine zwitterion <=> L-valine zwitterion + pyruvate | intracellular | 2.6.1.66 | RCAP_RS13695 [RCAP_rcc02765] or RCAP_RS15940 [RCAP_rcc03227] | -
pyruvate:2-oxobutanoate acetaldehydetransferase (decarboxylating) | H(+) + 2-oxobutanoate + pyruvate <=> (S)-2-hydroxy-2-ethyl-3-oxobutanoate + CO(2) | intracellular | 2.2.1.6, 4.1.3.18 | ilvN [RCAP_rcc01542] or RCAP_RS07645 [RCAP_rcc01543] or MetaCyc_GJIY_1566_MONOMER or MetaCyc_GJIY_1567_MONOMER | -
(S)-2-Aceto-2-hydroxybutanoate:NADP+ oxidoreductase (isomerizing) | (S)-2-hydroxy-2-ethyl-3-oxobutanoate <=> (R)-3-hydroxy-3-methyl-2-oxopentanoate | intracellular | 1.1.1.86, 5.4.99.3 | ilvC [RCAP_rcc01214] | -
pyruvate:pyruvate acetaldehydetransferase (decarboxylating) | H(+) + 2 pyruvate <=> CO(2) + 2-acetyllactate | intracellular | 2.2.1.6, 4.1.3.18 | ilvN [RCAP_rcc01542] or RCAP_RS07645 [RCAP_rcc01543] or MetaCyc_GJIY_1566_MONOMER or MetaCyc_GJIY_1567_MONOMER | -
2-Acetolactate methylmutase | 3-hydroxy-3-methyl-2-oxobutanoate <=> 2-acetyllactate | intracellular | 1.1.1.86, 5.4.99.3 | ilvC [RCAP_rcc01214] | -
R01652 | H(+) + (2S)-2-isopropyl-3-oxosuccinate(2-) <=> CO(2) + 4-methyl-2-oxopentanoate | intracellular | 1.1.1.85 | leuB [RCAP_rcc00085] | -
L-Valine:NAD+ oxidoreductase(deaminating) | H(+) + NADH(2-) + NH4(+) + 3-methyl-2-oxobutanoate <=> L-valine zwitterion + H2O + NAD(+) | intracellular | 1.4.1.23, 1.4.1.9 | RCAP_RS13695 [RCAP_rcc02765] or RCAP_RS15940 [RCAP_rcc03227] | -
L-Isoleucine:NAD+ oxidoreductase(deaminating) | H2O + L-isoleucine zwitterion + NAD(+) <=> H(+) + NADH(2-) + NH4(+) + (S)-3-methyl-2-oxovalerate | intracellular | 1.4.1.9 | RCAP_RS13695 [RCAP_rcc02765] or RCAP_RS15940 [RCAP_rcc03227] | -
L-threonine ammonia-lyase (2-oxobutanoate-forming) | NH4(+) + 2-oxobutanoate <=> L-threonine zwitterion | intracellular | 4.3.1.19 | ilvA [RCAP_rcc00179] or MetaCyc_GJIY_188_MONOMER | -
(R)-2-Methylmalate hydro-lyase | H2O + citraconate(2-) <=> D-citramalate(2-) | intracellular | 4.2.1.35 | leuC [RCAP_rcc00081] or leuD [RCAP_rcc00082] | -

Subsystem: Valine, leucine and isoleucine biosynthesis